Valine, leucine and isoleucine biosynthesis in Cutibacterium avidum
Subsystem of 33010.11 (emmamglass/PATHGENN), a genome-scale metabolic model of Cutibacterium avidum. It holds 16 reactions and 8 genes.
The model file names no subsystems; reactions are grouped by the subsystem or pathway that their identifiers have in BiGG, VMH, KEGG or MetaCyc, so a group may be only a fragment of its pathway.
Identifiers like pra:PALO_04255 are KEGG genes, often of other species, which seem to stand in for this genome's matching genes.

- D-Citramalate <-> H2O + Citraconate in the cytosol. (R)-2-Methylmalate Hydro-Lyase (EC 4.2.1.35), encoded by pra:PALO_04255 or pra:PALO_04260.
- Citraconate + H2O <-> D-erythro-3-Methylmalate in the cytosol. 2-methylmaleate hydratase, encoded by pra:PALO_04255 or pra:PALO_04260.
- NAD + D-erythro-3-Methylmalate -> NADH + CO2 + 2-Oxobutyrate in the cytosol. (2R,3S)-3-methylmalate:NAD+ oxidoreductase (EC 1.1.1.85), encoded by pra:PALO_04225.
- Pyruvate + H+ + 2-Oxobutyrate <-> CO2 + 2-Aceto-2-hydroxybutanoate in the cytosol. Acetolactate Synthase (EC 2.2.1.6), encoded by pra:PALO_04210 or pra:PALO_04205.
- 2-Aceto-2-hydroxybutanoate <-> (R)-3-Hydroxy-3-methyl-2-oxopentanoate in the cytosol. (S)-2-Aceto-2-hydroxybutanoate:NADP+ oxidoreductase (isomerizing) (EC 1.1.1.86, 5.4.99.3), encoded by pra:PALO_04215.
- NADP + 2,3-Dihydroxy-3-methylvalerate <-> NADPH + H+ + (R)-3-Hydroxy-3-methyl-2-oxopentanoate in the cytosol. (R)-2,3-Dihydroxy-3-methylpentanoate:NADP+ oxidoreductase (EC 1.1.1.86), encoded by pra:PALO_04215.
- 3-Isopropylmalate <-> H2O + 2-Isopropylmaleate in the cytosol. Isopropylmalate Isomerase (EC 4.2.1.33), encoded by pra:PALO_04255 or pra:PALO_04260.
- 2-Isopropylmalate <-> 2-Isopropylmaleate + H2O in the cytosol. Isopropylmalate Isomerase (EC 4.2.1.33), encoded by pra:PALO_04255 or pra:PALO_04260.
- 2 Pyruvate + H+ -> CO2 + (2S)-2-hydroxy-2-methyl-3-oxobutanoate in the cytosol. (S)-2-acetolactate pyruvate-lyase (carboxylating) (EC 2.2.1.6, 4.1.3.18), encoded by pra:PALO_04210 or pra:PALO_04205.
- NADPH + H+ + (2S)-2-hydroxy-2-methyl-3-oxobutanoate <-> NADP + (2R)-2,3-dihydroxy-3-methylbutanoate in the cytosol. (R)-2,3-Dihydroxy-3-methylbutanoate:NADP+ oxidoreductase (isomerizing) (EC 1.1.1.86), encoded by pra:PALO_04215.
- (2R)-2,3-dihydroxy-3-methylbutanoate -> H2O + 3-Methyl-2-oxobutanoate in the cytosol. (R)-2,3-Dihydroxy-3-methylbutanoate hydro-lyase (EC 4.2.1.9), encoded by pra:PALO_08910.
- 3-Methyl-2-oxobutanoate + H2O + Acetyl-CoA -> CoA + H+ + 2-Isopropylmalate in the cytosol. 2-Isopropylmalate Synthase (EC 2.3.3.13, 4.1.3.12), encoded by pra:PALO_06365.
- (2S)-2-hydroxy-2-methyl-3-oxobutanoate <-> 2-Oxo-3-hydroxyisovalerate in the cytosol. (S)-2-Acetolactate methylmutase (EC 1.1.1.86, 5.4.99.3), encoded by pra:PALO_04215.
- NADP + 2,3-Dihydroxy-isovalerate <-> NADPH + H+ + 2-Oxo-3-hydroxyisovalerate in the cytosol. (R)-2,3-Dihydroxy-3-methylbutanoate:NADP+ oxidoreductase (EC 1.1.1.86), encoded by pra:PALO_04215.
- 2,3-Dihydroxy-3-methylvalerate -> H2O + 3MOP in the cytosol. Dihydroxy-Acid Dehydratase (EC 4.2.1.9), encoded by pra:PALO_08910.
- NAD + 3-Isopropylmalate <-> 2-isopropyl-3-oxosuccinate + NADH + H+ in the cytosol. (2R,3S)-3-isopropylmalate:NAD+ oxidoreductase (EC 1.1.1.85), encoded by pra:PALO_04225.

Genes: pra:PALO_04255, pra:PALO_04260, pra:PALO_06365, pra:PALO_04210, pra:PALO_04205, pra:PALO_08910, pra:PALO_04215, pra:PALO_04225